One subsystem of blankName (bioengtaltech/eciYali5-GEM), a genome-scale metabolic model of Yarrowia lipolytica CLIB122: 43 reactions and 25 genes.

1. spermine synthase
   S-adenosylmethioninamine + spermidine + 0.60277 prot_Q6C706 -> H+_p+1 + 5'-S-methyl-5'-thioadenosine + spermine  (cytoplasm)
   Genes: YALI0E04763g

2. L-glutamate 5-semialdehyde dehydratase (reversible)
   H+_p+1 + H2O + 1-pyrroline-5-carboxylate + 0.780944 prot_standard -> L-glutamic 5-semialdehyde  (cytoplasm)

3. L-glutamate 5-semialdehyde dehydratase
   L-glutamic 5-semialdehyde + 0.780944 prot_standard -> H+_p+1 + H2O + 1-pyrroline-5-carboxylate  (cytoplasm)

4. allophanate hydrolase
   3 H+_p+1 + urea-1-carboxylic acid + H2O + 0.595087 prot_Q6CEM0 -> 2 ammonium + 2 CO2  (cytoplasm)
   Genes: YALI0B14619g

5. allophanate hydrolase
   3 H+_p+1 + urea-1-carboxylic acid + H2O + 1.59473 prot_Q6C6Q4 -> 2 ammonium + 2 CO2  (cytoplasm)
   Genes: YALI0E07271g

6. allophanate hydrolase
   3 H+_p+1 + urea-1-carboxylic acid + H2O + 5.94452 prot_Q6C3G2 -> 2 ammonium + 2 CO2  (cytoplasm)
   Genes: YALI0E35156g

7. argininosuccinate synthase (reversible)
   H+_p+1 + diphosphate + (N(omega)-L-arginino)succinic acid + AMP -> ATP + L-aspartate + L-citrulline  (cytoplasm)
   Genes: YALIUNK2

8. argininosuccinate synthase
   ATP + L-aspartate + L-citrulline -> H+_p+1 + diphosphate + (N(omega)-L-arginino)succinic acid + AMP  (cytoplasm)
   Genes: YALIUNK2

9. glutamate-5-semialdehyde dehydrogenase
   H+_p+1 + NADPH + L-gamma-glutamyl phosphate + 0.462721 prot_Q6C421 -> phosphate + NADP(+) + L-glutamic 5-semialdehyde  (cytoplasm)
   Genes: YALI0E30481g

10. L-Glutamate 5-semialdehyde:NAD+ oxidoreductase
   NAD + H2O + L-glutamic 5-semialdehyde + 0.546162 prot_Q6CF74 -> H+_p+1 + NADH + L-glutamate  (cytoplasm)
   Genes: YALI0B09647g

11. L-hydroxyproline reductase (NADP)
   2 H+_p+1 + NADPH + 1-pyrroline-3-hydroxy-5-carboxylic acid + 0.00216493 prot_Q6CEN0 -> NADP(+) + L-proline  (cytoplasm)
   Genes: YALI0B14399g

12. ornithine decarboxylase
   H+_p+1 + ornithine + 0.852324 prot_F2Z6G2 -> CO2 + putrescine  (cytoplasm)
   Genes: YALI0B11330g

13. pyrroline-5-carboxylate reductase
   2 H+_p+1 + NADPH + 1-pyrroline-5-carboxylate + 0.00216493 prot_Q6CEN0 -> NADP(+) + L-proline  (cytoplasm)
   Genes: YALI0B14399g

14. L-Glutamate 5-semialdehyde:NAD+ oxidoreductase (reversible)
   H+_p+1 + NADH + L-glutamate + 0.825923 prot_Q6CF74 -> NAD + H2O + L-glutamic 5-semialdehyde  (cytoplasm)
   Genes: YALI0B09647g

15. glutamate 5-kinase
   ATP + L-glutamate + 5.76256 prot_Q6CGH7 -> ADP + L-gamma-glutamyl phosphate  (cytoplasm)
   Genes: YALI0A19206g

16. argininosuccinate lyase
   (N(omega)-L-arginino)succinic acid + 3.51281 prot_Q6C7P9 -> fumarate + L-arginine  (cytoplasm)
   Genes: YALI0D26367g

17. argininosuccinate lyase (reversible)
   fumarate + L-arginine + 3.07014 prot_Q6C7P9 -> (N(omega)-L-arginino)succinic acid  (cytoplasm)
   Genes: YALI0D26367g

18. arginase
   L-arginine + H2O + 0.895448 prot_Q6C6P6 -> urea + ornithine  (cytoplasm)
   Genes: YALI0E07535g

19. urea carboxylase
   ATP + bicarbonate + urea + 0.0193656 prot_Q6CEM0 -> H+_p+1 + ADP + urea-1-carboxylic acid + phosphate  (cytoplasm)
   Genes: YALI0B14619g

20. urea carboxylase
   ATP + bicarbonate + urea + 0.052629 prot_Q6C6Q4 -> H+_p+1 + ADP + urea-1-carboxylic acid + phosphate  (cytoplasm)
   Genes: YALI0E07271g

21. urea carboxylase
   ATP + bicarbonate + urea + 0.203484 prot_Q6C3G2 -> H+_p+1 + ADP + urea-1-carboxylic acid + phosphate  (cytoplasm)
   Genes: YALI0E35156g

22. ornithine carbamoyltransferase
   ornithine + carbamoyl phosphate + 0.00295515 prot_Q6C924 -> H+_p+1 + L-citrulline + phosphate  (cytoplasm)
   Genes: YALI0D14894g

23. ornithine transaminase
   ornithine + 2-oxoglutarate + 4.18063 prot_Q6CD21 -> L-glutamate + L-glutamic 5-semialdehyde  (cytoplasm)
   Genes: YALI0C04433g

24. spermine synthase
   S-adenosylmethioninamine + spermidine + 0.402019 prot_Q6C3P7 -> H+_p+1 + 5'-S-methyl-5'-thioadenosine + spermine  (cytoplasm)
   Genes: YALI0E33143g

25. amidase
   4-guanidinobutanamide + H2O + 1.07326 prot_Q6C0M4 -> 4-guanidinobutanoic acid + ammonium  (cytoplasm)
   Genes: YALI0F23441g

26. Aminobutyraldehyde dehydrogenase
   H2O [mitochondrion] + NAD [mitochondrion] + 4-aminobutanal [mitochondrion] + 1.49805 prot_Q6C9V7 [cytoplasm] -> 2 H+_p+1 [mitochondrion] + NADH [mitochondrion] + gamma-aminobutyrate [mitochondrion]
   Genes: YALI0D07942g

27. L-4-hydroxyglutamate semialdehyde dehydrogenase (reversible)
   2 H+_p+1 [mitochondrion] + NADH [mitochondrion] + erythro-4-hydroxy-L-glutamic acid [mitochondrion] + 0.750915 prot_Q6CF74 [cytoplasm] -> H2O [mitochondrion] + NAD [mitochondrion] + L-4-hydroxyglutamic semialdehyde [mitochondrion]
   Genes: YALI0B09647g

28. L-4-hydroxyglutamate semialdehyde dehydrogenase
   H2O [mitochondrion] + NAD [mitochondrion] + L-4-hydroxyglutamic semialdehyde [mitochondrion] + 1.20448 prot_Q6CF74 [cytoplasm] -> 2 H+_p+1 [mitochondrion] + NADH [mitochondrion] + erythro-4-hydroxy-L-glutamic acid [mitochondrion]
   Genes: YALI0B09647g

29. N-acetyl-g-glutamyl-phosphate reductase
   NADPH [mitochondrion] + N-acetyl-L-gamma-glutamyl phosphate [mitochondrion] + H+_p+1 [mitochondrion] + 7.26785 prot_Q6CE87 [cytoplasm] -> NADP(+) [mitochondrion] + 2-acetamido-5-oxopentanoate [mitochondrion] + phosphate [mitochondrion]
   Genes: YALI0B17666g

30. acteylornithine transaminase
   2-acetamido-5-oxopentanoate [mitochondrion] + L-glutamate [mitochondrion] + 0.185462 prot_Q6C846 [cytoplasm] -> 2-oxoglutarate [mitochondrion] + N(2)-acetyl-L-ornithine [mitochondrion]
   Genes: YALI0D22847g

31. L-erythro-4-hydroxyglutamate:2-oxoglutarate aminotransferase
   2-oxoglutarate [mitochondrion] + erythro-4-hydroxy-L-glutamic acid [mitochondrion] + 0.0410524 prot_Q6CFZ7 [cytoplasm] -> L-glutamate [mitochondrion] + 4-hydroxy-2-oxoglutarate [mitochondrion]
   Genes: YALI0B02178g

32. N-acteylglutamate synthase
   L-glutamate [mitochondrion] + acetyl-CoA [mitochondrion] + 49.5759 prot_Q6CEE1 [cytoplasm] -> N-acetyl-L-glutamate [mitochondrion] + H+_p+1 [mitochondrion] + CoA [mitochondrion]
   Genes: YALI0B16390g

33. acetylglutamate kinase
   N-acetyl-L-glutamate [mitochondrion] + ATP [mitochondrion] + 3.38427 prot_Q6CE87 [cytoplasm] -> ADP [mitochondrion] + N-acetyl-L-gamma-glutamyl phosphate [mitochondrion]
   Genes: YALI0B17666g

34. N-acteylglutamate synthase
   L-glutamate [mitochondrion] + acetyl-CoA [mitochondrion] + 3.38896 prot_Q6C627 [cytoplasm] -> N-acetyl-L-glutamate [mitochondrion] + H+_p+1 [mitochondrion] + CoA [mitochondrion]
   Genes: YALI0E13057g

35. ornithine transacetylase
   N(2)-acetyl-L-ornithine [mitochondrion] + L-glutamate [mitochondrion] + 2.09867 prot_Q6C627 [cytoplasm] -> N-acetyl-L-glutamate [mitochondrion] + ornithine [mitochondrion]
   Genes: YALI0E13057g

36. L-erythro-4-hydroxyglutamate:2-oxoglutarate aminotransferase
   2-oxoglutarate [mitochondrion] + erythro-4-hydroxy-L-glutamic acid [mitochondrion] + 0.0407333 prot_Q6BZZ9 [cytoplasm] -> L-glutamate [mitochondrion] + 4-hydroxy-2-oxoglutarate [mitochondrion]
   Genes: YALI0F29337g

37. Aminobutyraldehyde dehydrogenase
   H2O [mitochondrion] + NAD [mitochondrion] + 4-aminobutanal [mitochondrion] + 1.03007 prot_Q6C2W9 [cytoplasm] -> 2 H+_p+1 [mitochondrion] + NADH [mitochondrion] + gamma-aminobutyrate [mitochondrion]
   Genes: YALI0F04444g

38. L-1-pyrroline-3-hydroxy-5-carboxylate dehydrogenase
   2 H2O [mitochondrion] + NAD [mitochondrion] + 1-pyrroline-3-hydroxy-5-carboxylic acid [mitochondrion] + 1.55819 prot_Q6CF74 [cytoplasm] -> H+_p+1 [mitochondrion] + NADH [mitochondrion] + erythro-4-hydroxy-L-glutamic acid [mitochondrion]
   Genes: YALI0B09647g

39. L-erythro-4-hydroxyglutamate:2-oxoglutarate aminotransferase
   2-oxoglutarate + erythro-4-hydroxy-L-glutamic acid + 0.0410524 prot_Q6CFZ7 -> L-glutamate + 4-hydroxy-2-oxoglutarate  (cytoplasm)
   Genes: YALI0B02178g

40. L-erythro-4-hydroxyglutamate:2-oxoglutarate aminotransferase
   2-oxoglutarate + erythro-4-hydroxy-L-glutamic acid + 0.0407333 prot_Q6BZZ9 -> L-glutamate + 4-hydroxy-2-oxoglutarate  (cytoplasm)
   Genes: YALI0F29337g

41. L-erythro-4-hydroxyglutamate:2-oxoglutarate aminotransferase
   2-oxoglutarate [peroxisome] + erythro-4-hydroxy-L-glutamic acid [peroxisome] + 0.0410524 prot_Q6CFZ7 [cytoplasm] -> L-glutamate [peroxisome] + 4-hydroxy-2-oxoglutarate [peroxisome]
   Genes: YALI0B02178g

42. L-erythro-4-hydroxyglutamate:2-oxoglutarate aminotransferase
   2-oxoglutarate [peroxisome] + erythro-4-hydroxy-L-glutamic acid [peroxisome] + 0.0407333 prot_Q6BZZ9 [cytoplasm] -> L-glutamate [peroxisome] + 4-hydroxy-2-oxoglutarate [peroxisome]
   Genes: YALI0F29337g

43. proline oxidase (NAD)
   FAD [mitochondrion] + L-proline [mitochondrion] + 0.452728 prot_Q6CF75 [cytoplasm] -> 1-pyrroline-5-carboxylate [mitochondrion] + FADH2 [mitochondrion]
   Genes: YALI0B09625g

Subsystem: Arginine and proline metabolism